Organism: Bos taurus
Category: Metabolite Pathway / Metabolic
Propagated by homology from SMP0016609

Description:
A triglyceride (TG, triacylglycerol, TAG, or triacylglyceride) is an ester derived from glycerol and three fatty acids. Triglycerides are the main constituents of body fat in humans and other animals, as well as vegetable fat. They are also present in the blood to enable the bidirectional transference of adipose fat and blood glucose from the liver, and are a major component of human skin oils. (Wikipedia) De novo biosynthesis of triglycerides is also known as the phosphatidic acid pathway, and it is mainly associated with the liver and adipose tissue. All membrane-localized enzymes are coloured dark green in the image. First, dihydroxyacetone phosphate (or glycerone phosphate) from glycolysis is used by the cytosolic enzyme glycerol-3-phosphate dehydrogenase [NAD(+)] to synthesize sn-glycerol 3-phosphate. Second, the mitochondrial outer membrane enzyme glycerol-3-phosphate acyltransferase esterifies an acyl-group to the sn-1 position of sn-glycerol 3-phosphate to form 1-acyl-sn-glycerol 3-phosphate (lysophosphatidic acid or LPA). The next three steps are localized to the endoplasmic reticulum membrane. The enzyme 1-acyl-sn-glycerol-3-phosphate acyltransferase converts LPA into phosphatidic acid (1,2-diacyl-sn-glycerol 3-phosphate) by esterifying an acyl-group to the sn-2 position of the glycerol backbone. Next, magnesium-dependent phosphatidate phosphatase catalyzes the conversion of phosphatidic acid into diacylglycerol. Last, the enzyme diacylglycerol O-acyltransferase synthesizes triacylglycerol from diacylglycerol and a fatty acyl-CoA.

Reactions among these elements:
1. Dihydroxyacetone phosphate + NADH => Glycerol 3-phosphate + NAD; enzyme: Glycerol-3-phosphate dehydrogenase [NAD(+)], cytoplasmic (GPD1)
2. Tetradecanoyl-CoA  + Glycerol 3-phosphate => Coenzyme A + LysoPA(14:0/0:0); enzyme: Glycerol-3-phosphate acyltransferase (GNPAT), glycerol-3-phosphate acyltransferase
3. LysoPA(14:0/0:0) + Linoleoyl-CoA => Coenzyme A + PA(14:0/18:2(9Z,12Z)); enzyme: 1-Acyl-sn-glycerol-3-phosphate acyltransferase (AGPAT1)
4. PA(14:0/18:2(9Z,12Z)) + Water => DG(14:0/18:2(9Z,12Z)/0:0) + Phosphate; enzyme: Phosphatidate phosphatase
5. DG(14:0/18:2(9Z,12Z)/0:0) + Oleoyl-CoA => TG(14:0/18:2(9Z,12Z)/18:1(9Z)) + Coenzyme A; enzyme: Diacylglycerol O-acyltransferase

Proteins:
Glycerol-3-phosphate dehydrogenase [NAD(+)], cytoplasmic (GPD1, Q5EA88)

Metabolites:
Coenzyme A; DG(14:0/18:2(9Z,12Z)/0:0); Dihydroxyacetone phosphate; Glycerol 3-phosphate; Hydrogen Ion; Linoleoyl-CoA; LysoPA(14:0/0:0); NAD; NADH; Oleoyl-CoA; PA(14:0/18:2(9Z,12Z)); Phosphate; Tetradecanoyl-CoA ; TG(14:0/18:2(9Z,12Z)/18:1(9Z)); Water

References:
PMID 16305752, PMID 16276094, PMID 11860120, PMID 19393038, PMID 11827942, PMID 12077321

Pathway: De Novo Triacylglycerol Biosynthesis TG(14:0/18:2(9Z,12Z)/18:1(9Z)) (SMP0151229)